# Glyoxylate and dicarboxylate metabolism - Bacillus cereus B4264
KEGG pathway bcb00630
Organism: Bacillus cereus B4264 (Prokaryotes > Bacteria > Bacilli > Bacillus)
Projected from a reference pathway through KEGG orthologs, so not all of it need apply to this organism.
Class: Metabolism > Carbohydrate metabolism

Glyoxylate cycle (module M00012, complete in this genome):
1. Acetyl-CoA + Oxaloacetate <=> Citrate. Citrate + CoA <=> Acetyl-CoA + H2O + Oxaloacetate (R00351, EC 2.3.3.1, 2.3.3.5). Catalysed by citrate synthase: mmgD (BCB4264_A2315), citZ (BCB4264_A4704).
2. Citrate <=> cis-Aconitate. Citrate <=> cis-Aconitate + H2O (R01325, EC 4.2.1.3). Catalysed by aconitate hydratase: acnA (BCB4264_A3724).
3. cis-Aconitate <=> Isocitrate. Isocitrate <=> cis-Aconitate + H2O (R01900, EC 4.2.1.3). Catalysed by aconitate hydratase: acnA.
4. Isocitrate => Glyoxylate. Isocitrate <=> Succinate + Glyoxylate (R00479, EC 4.1.3.1). Catalysed by isocitrate/methylisocitrate lyase: aceA (BCB4264_A1182).
5. Acetyl-CoA + Glyoxylate <=> (S)-Malate. (S)-Malate + CoA <=> Acetyl-CoA + H2O + Glyoxylate (R00472, EC 2.3.3.9). Catalysed by malate synthase: aceB (BCB4264_A1181).
6. (S)-Malate <=> Oxaloacetate. (S)-Malate + NAD+ <=> Oxaloacetate + NADH + H+ (R00342, EC 1.1.1.37). Catalysed by malate dehydrogenase: mdh (BCB4264_A4702).

Further reactions:
  Acetyl-CoA => Acetoacetyl-CoA. 2 Acetyl-CoA <=> CoA + Acetoacetyl-CoA (R00238, EC 2.3.1.9). Catalysed by acetyl-CoA C-acetyltransferase: BCB4264_A4129, BCB4264_A5467, BCB4264_A3735.
  Acetoacetyl-CoA => (R)-3-Hydroxybutanoyl-CoA. (R)-3-Hydroxybutanoyl-CoA + NADP+ <=> Acetoacetyl-CoA + NADPH + H+ (R01977, EC 1.1.1.36). Catalysed by acetoacetyl-CoA reductase: phbB (BCB4264_A1368).
  (R)-3-Hydroxybutanoyl-CoA => Crotonoyl-CoA. (R)-3-Hydroxybutanoyl-CoA <=> Crotonoyl-CoA + H2O (R03027, EC 4.2.1.55). Catalysed by 3-hydroxybutyryl-CoA dehydratase: BCB4264_A1364.
  (2S)-Ethylmalonyl-CoA <=> (2R)-Ethylmalonyl-CoA (R09979, EC 5.1.99.1). Catalysed by methylmalonyl-CoA/ethylmalonyl-CoA epimerase: BCB4264_A1916.
  (S)-Methylmalonyl-CoA => (R)-Methylmalonyl-CoA. (R)-Methylmalonyl-CoA <=> (S)-Methylmalonyl-CoA (R02765, EC 5.1.99.1). Catalysed by methylmalonyl-CoA/ethylmalonyl-CoA epimerase: BCB4264_A1916.
  2-Phosphoglycolate => Glycolate. 2-Phosphoglycolate + H2O <=> Glycolate + Orthophosphate (R01334, EC 3.1.3.18). Catalysed by phosphoglycolate phosphatase: BCB4264_A0370, BCB4264_A2202, BCB4264_A2215, BCB4264_A2882.
  Glycolate + Oxygen <=> Glyoxylate + Hydrogen peroxide (R00475, EC 1.1.3.15). Catalysed by glycolate dehydrogenase FAD-linked subunit: glcD (BCB4264_A1348); glycolate dehydrogenase iron-sulfur subunit: BCB4264_A1347.
  Hydrogen peroxide => Oxygen. 2 Hydrogen peroxide <=> Oxygen + 2 H2O (R00009, EC 1.11.1.6). Catalysed by catalase: BCB4264_A3026, katB (BCB4264_A1209), BCB4264_A0899.
  Glycine => L-Serine. 5,10-Methylenetetrahydrofolate + Glycine + H2O <=> Tetrahydrofolate + L-Serine (R00945, EC 2.1.2.1). Catalysed by glycine hydroxymethyltransferase: glyA (BCB4264_A5438).
  Hydroxypyruvate => D-Glycerate. D-Glycerate + NAD+ <=> Hydroxypyruvate + NADH + H+ (R01388, EC 1.1.1.81). Catalysed by glyoxylate/hydroxypyruvate/2-ketogluconate reductase: BCB4264_A5035.
  Hydroxypyruvate => D-Glycerate. D-Glycerate + NADP+ <=> Hydroxypyruvate + NADPH + H+ (R01392, EC 1.1.1.79, 1.1.1.81). Catalysed by glyoxylate/hydroxypyruvate/2-ketogluconate reductase: BCB4264_A5035.
  Glycine => Ammonia. Glycine + Tetrahydrofolate + NAD+ <=> 5,10-Methylenetetrahydrofolate + Ammonia + CO2 + NADH + H+ (R01221, EC 1.4.1.27). Catalysed by glycine cleavage system P protein (glycine dehydrogenase) subunit 1: yqhJ (BCB4264_A4338); glycine cleavage system P protein (glycine dehydrogenase) subunit 2: yqhK (BCB4264_A4337); dihydrolipoyl dehydrogenase: acoL (BCB4264_A2782), bfmbC (BCB4264_A4273), pdhD (BCB4264_A4072); glycine cleavage system T protein (aminomethyltransferase): gcvT (BCB4264_A4339); glycine cleavage system H protein: gcvH (BCB4264_A5135).
  Oxalate => Formate. Oxalate <=> Formate + CO2 (R00522, EC 4.1.1.2). Catalysed by oxalate decarboxylase: BCB4264_A1062.
  Formate <=> CO2. Formate + NAD+ <=> H+ + CO2 + NADH (R00519, EC 1.17.1.9). Catalysed by formate dehydrogenase major subunit: BCB4264_A0627, BCB4264_A3681.
  Glycolate <=> Glyoxylate. Glycolate + NADP+ <=> Glyoxylate + NADPH + H+ (R00465, EC 1.1.1.79). Catalysed by glyoxylate/hydroxypyruvate/2-ketogluconate reductase: BCB4264_A5035.
  Glycolate => Glyoxylate. Glycolate + Acceptor <=> Glyoxylate + Reduced acceptor (R00476, EC 1.1.99.14). Catalysed by glycolate dehydrogenase FAD-linked subunit: glcD; glycolate dehydrogenase iron-sulfur subunit: BCB4264_A1347.
  L-Glutamate => L-Glutamine. ATP + L-Glutamate + Ammonia <=> ADP + Orthophosphate + L-Glutamine (R00253, EC 6.3.1.2). Catalysed by glutamine synthetase: glnA (BCB4264_A3803).
  D-Glycerate => 2-Phospho-D-glycerate. D-Glycerate + ATP <=> 2-Phospho-D-glycerate + ADP (R08572, EC 2.7.1.165). Catalysed by glycerate 2-kinase: BCB4264_A2192, BCB4264_A0185.
  Acetate => Acetyl-CoA. ATP + Acetate + CoA <=> AMP + Diphosphate + Acetyl-CoA (R00235, EC 6.2.1.1). Catalysed by acetyl-CoA synthetase: BCB4264_A2517, acsA (BCB4264_A4775), BCB4264_A4754.
  N-Formylderivatives => Formate. Formamide + H2O <=> Formate + Ammonia (R00524, EC 3.5.1.49). Catalysed by formamidase: BCB4264_A4041.
  N-Formylderivatives => Formate. L-Formylkynurenine + H2O <=> Formate + L-Kynurenine (R01959, EC 3.5.1.9). Catalysed by arylformamidase: kynB (BCB4264_A2765).

Compounds on the reference map, across all species:
Oxygen; CO2; Ammonia; Pyruvate; Acetyl-CoA; L-Glutamate; 2-Oxoglutarate; Hydrogen peroxide; Acetate; Oxaloacetate; Glycine; Succinate; Glyoxylate; Formate; L-Glutamine; L-Serine; Succinyl-CoA; Propanoyl-CoA; Glycerone phosphate; Butanoyl-CoA; (S)-Malate; Citrate; Glycolate; Hydroxypyruvate; 3-Phospho-D-glycerate; Oxalate; D-Glycerate; Glycolaldehyde; Isocitrate; Oxalyl-CoA; Acetoacetyl-CoA; cis-Aconitate; meso-Tartaric acid; 2-Phospho-D-glycerate; (S)-Methylmalonyl-CoA; Formyl-CoA; Crotonoyl-CoA; Pentanoyl-CoA; (R,R)-Tartaric acid; Dihydroxyfumarate; 2-Phosphoglycolate; 4-Hydroxy-2-oxoglutarate; 2-Hydroxy-3-oxopropanoate; D-Ribulose 1,5-bisphosphate; (R)-Methylmalonyl-CoA; Ethylene glycol; Mesaconate; 3-Ethylmalate; 3-Oxalomalate; 3-Propylmalate; Formyl phosphate; 2-Hydroxy-3-oxoadipate; 2-Hydroxy-3-oxosuccinate; trans-2,3-Epoxysuccinate; (R)-3-Hydroxybutanoyl-CoA; L-threo-3-Methylaspartate; L-Malyl-CoA; L-erythro-3-Methylmalyl-CoA; 2-Methylfumaryl-CoA; N-Formylderivatives; (2S)-Ethylmalonyl-CoA; (2S)-Methylsuccinyl-CoA; (2R)-Ethylmalonyl-CoA; D-Ribulose 1-phosphate

Modules complete in this genome:
  Glyoxylate cycle (M00012)
  Glycine cleavage system (M00621)

Related pathways:
  Glycolysis / Gluconeogenesis; Citrate cycle (TCA cycle); Pentose phosphate pathway; Ascorbate and aldarate metabolism; Fatty acid degradation; Purine metabolism; Alanine, aspartate and glutamate metabolism; Glycine, serine and threonine metabolism; Pyruvate metabolism; Carbon fixation by Calvin cycle; Vitamin B6 metabolism; Nitrogen metabolism
